One subsystem of Path2Models BMID000000142340, a genome-scale metabolic model of Chlamydia trachomatis A/5291: 1 reaction and 4 genes.
The model assigns no subsystems; reactions are grouped by the KEGG pathway of their KEGG reaction, so a group may be only a fragment of its pathway. Arrows are two-way because the pipeline did not curate directions.

- H(+) + malonyl-CoA(5-) + ADP + phosphate ⇌ acetyl-CoA(4-) + ATP + bicarbonate in the intracellular. Acetyl-CoA:carbon-dioxide ligase (ADP-forming) (EC 6.4.1.2), encoded by A5291_00126 or A5291_00127 or A5291_00281 or A5291_00309. KEGG R00742.

Genes: A5291_00126, A5291_00127, A5291_00281, A5291_00309

Subsystem: Tetracycline biosynthesis